A KEGG organism pathway
Organism: Acetivibrio thermocellus DSM 1313 (Prokaryotes > Bacteria > Clostridia > Acetivibrio)
Projected from a reference pathway through KEGG orthologs, so not all of it need apply to this organism.

Reaction sequence 1
Step 1: D-Fructose 6-phosphate => D-Glucosamine 6-phosphate. L-Glutamine + D-Fructose 6-phosphate <=> L-Glutamate + D-Glucosamine 6-phosphate (R00768, EC 2.6.1.16). Catalysed by glutamine---fructose-6-phosphate transaminase (isomerizing): Clo1313_1099.
Step 2: D-Glucosamine 6-phosphate => alpha-D-Glucosamine 1-phosphate. alpha-D-Glucosamine 1-phosphate <=> D-Glucosamine 6-phosphate (R02060, EC 5.4.2.10). Catalysed by phosphoglucosamine mutase: Clo1313_1098.
Step 3: alpha-D-Glucosamine 1-phosphate => N-Acetyl-alpha-D-glucosamine 1-phosphate. Acetyl-CoA + alpha-D-Glucosamine 1-phosphate <=> CoA + N-Acetyl-alpha-D-glucosamine 1-phosphate (R05332, EC 2.3.1.157). Catalysed by bifunctional UDP-N-acetylglucosamine pyrophosphorylase / glucosamine-1-phosphate N-acetyltransferase: Clo1313_0217.
Step 4: N-Acetyl-alpha-D-glucosamine 1-phosphate => UDP-N-acetyl-alpha-D-glucosamine. UTP + N-Acetyl-alpha-D-glucosamine 1-phosphate <=> Diphosphate + UDP-N-acetyl-alpha-D-glucosamine (R00416, EC 2.7.7.23). Catalysed by bifunctional UDP-N-acetylglucosamine pyrophosphorylase / glucosamine-1-phosphate N-acetyltransferase: Clo1313_0217.
Step 5: UDP-N-acetyl-alpha-D-glucosamine => UDP-N-acetyl-3-(1-carboxyvinyl)-D-glucosamine. Phosphoenolpyruvate + UDP-N-acetyl-alpha-D-glucosamine <=> UDP-N-acetyl-3-(1-carboxyvinyl)-D-glucosamine + Orthophosphate (R00660, EC 2.5.1.7). Catalysed by UDP-N-acetylglucosamine 1-carboxyvinyltransferase: Clo1313_0202, Clo1313_2989.
Step 6: UDP-N-acetyl-3-(1-carboxyvinyl)-D-glucosamine => UDP-N-acetylmuramate. UDP-N-acetylmuramate + NAD+ <=> UDP-N-acetyl-3-(1-carboxyvinyl)-D-glucosamine + NADH + H+ (R03191, EC 1.3.1.98). Catalysed by UDP-N-acetylmuramate dehydrogenase: Clo1313_2119. Alternatively: UDP-N-acetylmuramate + NADP+ <=> UDP-N-acetyl-3-(1-carboxyvinyl)-D-glucosamine + NADPH + H+ (R03192, EC 1.3.1.98). Catalysed by UDP-N-acetylmuramate dehydrogenase: Clo1313_2119.

Reaction sequence 2
Step 1: alpha-D-Glucose => alpha-D-Glucose 6-phosphate. ATP + alpha-D-Glucose <=> ADP + alpha-D-Glucose 6-phosphate (R01786, EC 2.7.1.2). Catalysed by glucokinase: Clo1313_0489.
Step 2: alpha-D-Glucose 6-phosphate => D-Glucose 1-phosphate. D-Glucose 1-phosphate <=> alpha-D-Glucose 6-phosphate (R00959, EC 5.4.2.2). Catalysed by phosphoglucomutase: Clo1313_0993.
Step 3: D-Glucose 1-phosphate => UDP-glucose. UTP + D-Glucose 1-phosphate <=> Diphosphate + UDP-glucose (R00289, EC 2.7.7.9). Catalysed by UTP--glucose-1-phosphate uridylyltransferase: Clo1313_2847.

Reaction sequence 3
Step 1: D-Fructose 6-phosphate <=> D-Mannose 6-phosphate. D-Mannose 6-phosphate <=> D-Fructose 6-phosphate (R00772, EC 5.3.1.8). Catalysed by mannose-6-phosphate isomerase: Clo1313_0669.
Step 2: D-Mannose 6-phosphate <=> D-Mannose 1-phosphate (R01818, EC 5.4.2.8). Catalysed by mannose-1-phosphate guanylyltransferase / phosphomannomutase: Clo1313_1134, Clo1313_2633.
Step 3: D-Mannose 1-phosphate => GDP-mannose. GTP + D-Mannose 1-phosphate <=> Diphosphate + GDP-mannose (R00885, EC 2.7.7.13). Catalysed by mannose-1-phosphate guanylyltransferase: Clo1313_0666; mannose-1-phosphate guanylyltransferase / phosphomannomutase: Clo1313_1134, Clo1313_2633.

Reaction sequence 4
Step 1: UDP-glucose => UDP-glucuronate. UDP-glucose + H2O + 2 NAD+ <=> UDP-glucuronate + 2 NADH + 2 H+ (R00286, EC 1.1.1.22). Catalysed by UDPglucose 6-dehydrogenase: Clo1313_0901.
Step 2: UDP-glucuronate <=> UDP-D-galacturonate (R01385, EC 5.1.3.6). Catalysed by UDP-glucuronate 4-epimerase: Clo1313_0892, Clo1313_1999.

Reaction sequence 5 (genes listed for only part of it)
Step 1: D-Glucose 1-phosphate => CDP-glucose. CTP + D-Glucose 1-phosphate <=> Diphosphate + CDP-glucose (R00956, EC 2.7.7.33). Catalysed by glucose-1-phosphate cytidylyltransferase: Clo1313_0148.
Step 2: CDP-glucose => CDP-4-dehydro-6-deoxy-D-glucose. CDP-glucose <=> CDP-4-dehydro-6-deoxy-D-glucose + H2O (R02426, EC 4.2.1.45). Catalysed by CDP-glucose 4,6-dehydratase: Clo1313_0147.
Step 3: CDP-4-dehydro-6-deoxy-D-glucose => CDP-4-dehydro-3,6-dideoxy-D-glucose. CDP-4-dehydro-3,6-dideoxy-D-glucose + NAD+ + H2O <=> CDP-4-dehydro-6-deoxy-D-glucose + NADH + H+ (R03391, EC 1.17.1.1). Catalysed by CDP-4-dehydro-6-deoxyglucose reductase, E1: Clo1313_0145. Alternatively: CDP-4-dehydro-3,6-dideoxy-D-glucose + NADP+ + H2O <=> CDP-4-dehydro-6-deoxy-D-glucose + NADPH + H+ (R03392, EC 1.17.1.1). Catalysed by CDP-4-dehydro-6-deoxyglucose reductase, E1: Clo1313_0145.
Step 4: CDP-4-dehydro-3,6-dideoxy-D-glucose => CDP-abequose. Reaction R08711. No gene is listed for this step.

Reaction sequence 6 (genes listed for only part of it)
Step 1: UDP-N-acetyl-alpha-D-glucosamine => UDP-N-acetyl-2-amino-2-deoxy-D-glucuronate. UDP-N-acetyl-alpha-D-glucosamine + 2 NAD+ + H2O <=> UDP-N-acetyl-2-amino-2-deoxy-D-glucuronate + 2 NADH + 2 H+ (R00421, EC 1.1.1.136). Catalysed by UDP-N-acetyl-D-glucosamine/UDP-N-acetyl-D-galactosamine dehydrogenase: Clo1313_3003.
Step 2: UDP-N-acetyl-2-amino-2-deoxy-D-glucuronate <=> UDP-N-acetyl-D-galactosaminuronic acid. Reaction R08706. No gene is listed for this step.
Step 3: From the substrate of step 1: UDP-N-acetyl-alpha-D-glucosamine <=> UDP-N-acetyl-D-galactosamine. Reaction R00418. No gene is listed for this step.
Step 4: UDP-N-acetyl-D-galactosamine => UDP-N-acetyl-D-galactosaminuronic acid. UDP-N-acetyl-D-galactosamine + 2 NAD+ + H2O <=> UDP-N-acetyl-D-galactosaminuronic acid + 2 NADH + 2 H+ (R06894, EC 1.1.1.-). Catalysed by UDP-N-acetyl-D-glucosamine/UDP-N-acetyl-D-galactosamine dehydrogenase: Clo1313_3003.

Reaction sequence 7 (genes listed for only part of it)
Step 1: D-Glucose 1-phosphate => dTDP-glucose. Reaction R02328. No gene is listed for this step.
Step 2: dTDP-glucose => dTDP-4-oxo-6-deoxy-D-glucose. dTDP-glucose <=> dTDP-4-oxo-6-deoxy-D-glucose + H2O (R06513, EC 4.2.1.46). Catalysed by dTDP-glucose 4,6-dehydratase: Clo1313_1127.
Step 3: dTDP-4-oxo-6-deoxy-D-glucose <=> dTDP-4-dehydro-beta-L-rhamnose (R06514, EC 5.1.3.13). Catalysed by dTDP-4-dehydrorhamnose 3,5-epimerase: Clo1313_0146, Clo1313_0887.
Step 4: dTDP-4-dehydro-beta-L-rhamnose => dTDP-6-deoxy-beta-L-talose. Reaction R10190 or R02776. No gene is listed for this step.

Further reactions
- 2,4-Bis(acetamido)-2,4,6-trideoxy-beta-L-altropyranose => Pseudaminic acid. 2,4-Bis(acetamido)-2,4,6-trideoxy-beta-L-altropyranose + Phosphoenolpyruvate + H2O <=> Pseudaminic acid + Orthophosphate (R09841, EC 2.5.1.97). Catalysed by pseudaminic acid synthase: Clo1313_2902.
- 2,4-Diacetamido-2,4,6-trideoxy-D-mannopyranose => N,N'-Diacetyllegionaminate. 2,4-Diacetamido-2,4,6-trideoxy-D-mannopyranose + Phosphoenolpyruvate + H2O <=> N,N'-Diacetyllegionaminate + Orthophosphate (R10304, EC 2.5.1.101). Catalysed by N,N'-diacetyllegionaminate synthase: Clo1313_0230.
- UDP-N-acetyl-alpha-D-glucosamine <=> UDP-N-acetyl-D-mannosamine (R00420, EC 5.1.3.14). Catalysed by UDP-N-acetylglucosamine 2-epimerase (non-hydrolysing): Clo1313_0188.
- UDP-glucose <=> UDP-alpha-D-galactose (R00291, EC 5.1.3.2). Catalysed by UDP-glucose 4-epimerase: Clo1313_2047.
- D-Glucose 1-phosphate => ADP-glucose. ATP + D-Glucose 1-phosphate <=> Diphosphate + ADP-glucose (R00948, EC 2.7.7.27). Catalysed by glucose-1-phosphate adenylyltransferase: Clo1313_0717, Clo1313_0718.
- alpha-D-Glucose 6-phosphate <=> D-Fructose 6-phosphate (R13199, EC 5.3.1.9). Catalysed by glucose-6-phosphate isomerase: Clo1313_2015.
- D-Fructose => D-Fructose 6-phosphate. ATP + D-Fructose <=> ADP + D-Fructose 6-phosphate (R00760, EC 2.7.1.4). Catalysed by fructokinase: Clo1313_1832.

The pathway described above: Biosynthesis of nucleotide sugars - Acetivibrio thermocellus DSM 1313
KEGG pathway ctx01250
Class: Pathway map

Modules complete in this genome
- UDP-Glc biosynthesis, Glc => UDP-Glc (M00549)
- UDP-GlcNAc biosynthesis, prokaryotes, Fru-6P => UDP-GlcNAc (M00909)
- UDP-MurNAc biosynthesis, Fru-6P => UDP-MurNAc (M00995)
- UDP-GlcA/GalA biosynthesis, UDP-Glc => UDP-GlcA => UDP-GalA (M00999)
- GDP-Man biosynthesis, Fru-6P => GDP-Man (M01000)
